Lipopolysaccharide biosynthesis in Helicobacter pylori HLJHP271
Subsystem of AGORA2 Helicobacter pylori HLJHP271, a genome-scale metabolic model of Helicobacter pylori HLJHP271, version 2.01. It holds 31 reactions and 21 genes.
Reactions are grouped by the subsystem they have in other AGORA2 strains.

1. 3-deoxy-D-manno-octulosonic-acid 8-phosphate synthease, reversible, EC 2.5.1.55
   D-Arabinose 5-phosphate + Water + Phosphoenolpyruvate ⇌ 3-Deoxy-D-manno-octulosonate 8-phosphate + hydrogenphosphate  (cytoplasm)
   Genes: B443_RS0105220

2. 3-deoxy-manno-octulosonate-8-phosphatase, EC 3.1.3.45
   Water + 3-Deoxy-D-manno-octulosonate 8-phosphate → 3-Deoxy-D-manno-2-octulosonate + hydrogenphosphate  (cytoplasm)
   Genes: WP_017283021.1 or B443_RS0105335

3. 3-deoxy-manno-octulosonate cytidylyltransferase, EC 2.7.7.38
   CTP + 3-Deoxy-D-manno-2-octulosonate → CMP-3-deoxy-D-manno-octulosonate + Diphosphate  (cytoplasm)
   Genes: B443_RS0103800 or WP_017282828.1 or B443_RS0103895

4. 3-deoxy-D-manno-octulosonic acid transferase, EC 2.4.99.13
   CMP-3-deoxy-D-manno-octulosonate + KDO-lipid IV(A) ⇌ CMP + proton + KDO(2)-lipid IV(A)  (cytoplasm)

5. Endotoxin Synthesis (lauroyl transferase), EC 2.3.1.-
   Dodecanoyl-ACP (n-C12:0ACP) + KDO(2)-lipid IV(A) → acyl carrier protein + KDO(2)-lipid IV(A) with laurate  (cytoplasm)
   Genes: B443_RS0103550 or WP_025447892.1

6. Endotoxin Synthesis (myristoyl transferase), EC 2.3.1.-
   KDO(2)-lipid IV(A) with laurate + Myristoyl-ACP (n-C14:0ACP) → acyl carrier protein + KDO(2)-lipid (A)  (cytoplasm)

7. heptosyltransferase I (LPS core synthesis), EC 2.4.1.-
   ADP-L-glycero-D-manno-heptose + KDO(2)-lipid (A) → ADP + proton + heptosyl-kdo2-lipidA  (cytoplasm)
   Genes: WP_017282771.1 or B443_RS0103555

8. heptosyltransferase II (LPS core synthesis), EC 2.4.1.-
   ADP-L-glycero-D-manno-heptose + heptosyl-kdo2-lipidA → ADP + proton + heptosyl-heptosyl-kdo2-lipidA  (cytoplasm)
   Genes: B443_RS0107245 or B443_RS0107740

9. LPS heptose kinase I (LPS core synthesis), EC 2.7.1.166
   ATP + heptosyl-heptosyl-kdo2-lipidA → ADP + proton + phospho-heptosyl-heptosyl-kdo2-lipidA  (cytoplasm)

10. heptosyltransferase III (LPS core synthesis), EC 2.4.1.-
   ADP-L-glycero-D-manno-heptose + phospho-heptosyl-heptosyl-kdo2-lipidA → ADP + proton + heptosyl-phospho-heptosyl-heptosyl-kdo2-lipidA  (cytoplasm)

11. LPS heptose kinase II (LPS core synthesis), EC 2.7.1.167
   ATP + heptosyl-phospho-heptosyl-heptosyl-kdo2-lipidA → ADP + proton + phospho-heptosyl-phospho-heptosyl-heptosyl-kdo2-lipidA  (cytoplasm)

12. 3-deoxy-D-manno-octulosonic acid transferase III (LPS core biosynthesis), EC 2.4.99.12
   CMP-3-deoxy-D-manno-octulosonate + phospho-heptosyl-phospho-heptosyl-heptosyl-kdo2-lipidA → CMP + proton + kdo-phospho-heptosyl-phospho-heptosyl-heptosyl-kdo2-lipidA  (cytoplasm)

13. rhamnosyltransferase I (LPS core biosynthesis), EC 2.4.1.-
   dTDP-L-rhamnose + kdo-phospho-heptosyl-phospho-heptosyl-heptosyl-kdo2-lipidA → dTDP + proton + inner core oligosaccharide lipid A (E coli)  (cytoplasm)

14. glucosyltransferase I (LPS core synthesis), EC 2.4.1.-
   inner core oligosaccharide lipid A (E coli) + UDPglucose → glucosyl-inner core oligosaccharide lipid A + proton + UDP  (cytoplasm)

15. galactosyltransferase I (LPS core synthesis), EC 2.4.1.-
   glucosyl-inner core oligosaccharide lipid A + UDPglucose → galactosyl-glucosyl-inner core oligosaccharide lipid A + proton + UDP  (cytoplasm)

16. glucosyltransferase II (LPS core synthesis), EC 2.4.1.-
   galactosyl-glucosyl-inner core oligosaccharide lipid A + UDPglucose → glucosyl-galactosyl-glucosyl-inner core oligosaccharide lipid A + proton + UDP  (cytoplasm)

17. glucosyltransferase III (LPS core synthesis), EC 2.4.1.-
   glucosyl-galactosyl-glucosyl-inner core oligosaccharide lipid A + UDPglucose → glucosyl-glucosyl-galactosyl-glucosyl-inner core oligosaccharide lipid A + proton + UDP  (cytoplasm)

18. heptosyltransferase IV (LPS core synthesis), EC 2.4.1.56
   ADP-L-glycero-D-manno-heptose + glucosyl-glucosyl-galactosyl-glucosyl-inner core oligosaccharide lipid A → ADP + core oligosaccharide lipid A + proton  (cytoplasm)

19. 3-deoxy-D-manno-octulosonic acid transferase, EC 2.4.99.12
   CMP-3-deoxy-D-manno-octulosonate + 2,3,23-Tetrakis(beta-hydroxymyristoyl)-D-glucosaminyl-1,6-beta-D-glucosamine 1,4-bisphosphate → CMP + proton + KDO-lipid IV(A)  (cytoplasm)

20. 3-Deoxy-D-manno-octulosonate synthase, EC 4.1.2.23
   D-Arabinose + Pyruvate → 3-Deoxy-D-manno-2-octulosonate  (cytoplasm)

21. sedoheptulose 7-phosphate isomerase (reversible), EC 5.3.1.-
   Sedoheptulose 7-phosphate ⇌ D-Glycero-D-manno-heptose 7-phosphate  (cytoplasm)

22. D-glycero-D-manno-heptose 7-phosphate kinase, EC 2.7.1.167, 2.7.7.70
   ATP + D-Glycero-D-manno-heptose 7-phosphate → ADP + D-Glycero-D-manno-heptose 1,7-bisphosphate + proton  (cytoplasm)

23. D-glycero-D-manno-heptose 1,7-bisphosphate phosphatase, EC 3.1.3.82, 3.1.3.83
   D-Glycero-D-manno-heptose 1,7-bisphosphate + Water → D-Glycero-D-manno-heptose 1-phosphate + hydrogenphosphate  (cytoplasm)
   Genes: B443_RS0100705

24. D-glycero-D-manno-hepose 1-phosphate adenyltransferase, EC 2.7.1.167, 2.7.7.70
   ATP + D-Glycero-D-manno-heptose 1-phosphate + proton → ADP-D-glycero-D-manno-heptose + Diphosphate  (cytoplasm)

25. ADP-D-glycero-D-manno-heptose epimerase, EC 5.1.3.20
   ADP-D-glycero-D-manno-heptose → ADP-L-glycero-D-manno-heptose  (cytoplasm)
   Genes: B443_RS0100710

26. dTDP-4-dehydrorhamnose reductase, reversible, EC 1.1.1.133
   dTDP-4-dehydro-6-deoxy-L-mannose(2-) + proton + Nicotinamide adenine dinucleotide phosphate - reduced ⇌ dTDP-L-rhamnose + Nicotinamide adenine dinucleotide phosphate  (cytoplasm)

27. UDP-3-O-acetylglucosamine deacetylase, EC 3.5.1.108
   Water + UDP-3-O-(3-hydroxytetradecanoyl)-N-acetylglucosamine → Acetate + UDP-3-O-(3-hydroxytetradecanoyl)-D-glucosamine  (cytoplasm)
   Genes: WP_017282685.1 or B443_RS0102965

28. UDP-3-O-(3-hydroxymyristoyl)glucosamine acyltransferase, EC 2.3.1.191
   (R)-3-Hydroxytetradecanoyl-[acyl-carrier protein] + UDP-3-O-(3-hydroxytetradecanoyl)-D-glucosamine → acyl carrier protein + proton + UDP-2,3-bis(3-hydroxytetradecanoyl)glucosamine  (cytoplasm)
   Genes: B443_RS0104000

29. Lipid A disaccaride synthase, EC 2.4.1.182
   2,3-Bis(3-hydroxytetradecanoyl)-beta-D-glucosaminyl 1-phosphate + UDP-2,3-bis(3-hydroxytetradecanoyl)glucosamine → proton + Lipid A Disaccharide + UDP  (cytoplasm)
   Genes: B443_RS0100670 or WP_017282340.1

30. Tetraacyldisaccharide 4kinase, EC 2.7.1.130
   ATP + Lipid A Disaccharide → ADP + proton + 2,3,23-Tetrakis(beta-hydroxymyristoyl)-D-glucosaminyl-1,6-beta-D-glucosamine 1,4-bisphosphate  (cytoplasm)
   Genes: WP_017282736.1 or B443_RS0103305

31. UDP-sugar hydrolase, EC 3.6.1.45
   Water + UDP-2,3-bis(3-hydroxytetradecanoyl)glucosamine → 2 proton + 2,3-Bis(3-hydroxytetradecanoyl)-beta-D-glucosaminyl 1-phosphate + UMP  (cytoplasm)

Genes: B443_RS0100710, B443_RS0103550, WP_025447892.1, B443_RS0100705, WP_017282771.1, B443_RS0103555, B443_RS0107245, B443_RS0107740, B443_RS0103800, WP_017282828.1, B443_RS0103895, WP_017283021.1, B443_RS0105335, B443_RS0105220, B443_RS0100670, WP_017282340.1, WP_017282736.1, B443_RS0103305, B443_RS0104000, WP_017282685.1, B443_RS0102965